Citrate cycle (TCA cycle) in Selenomonadaceae bacterium UBA2829
Subsystem of 1953021.0 (lanl/friendlyNets), a genome-scale metabolic model of Selenomonadaceae bacterium UBA2829. It holds 5 reactions and 10 genes.
The model file names no subsystems; reactions are grouped by the subsystem or pathway that their identifiers have in BiGG, VMH, KEGG or MetaCyc, so a group may be only a fragment of its pathway.

reaction | equation | compartment | EC | gene rule | PMID
rxn00250_c0: Pyruvate:carbon-dioxide ligase (ADP-forming) | ATP + Pyruvate + H2CO3 -> ADP + Phosphate + Oxaloacetate + H+ | cytosol | 6.4.1.1 | MCR5834012.1 | -
rxn00248_c0: (S)-malate:NAD+ oxidoreductase | L-Malate + NAD <-> NADH + Oxaloacetate + H+ | cytosol | 1.1.1.299, 1.1.1.37 | MCR5834172.1 | -
rxn00285_c0: Succinate:CoA ligase (ADP-forming) | ATP + CoA + Succinate -> Succinyl-CoA + ADP + Phosphate | cytosol | 6.2.1.5 | MCR5833511.1 and MCR5834543.1 | -
rxn00799_c0: (S)-malate hydro-lyase (fumarate-forming) | L-Malate <-> H2O + Fumarate | cytosol | 4.2.1.2 | MCR5833934.1 or MCR5833933.1 | -
rxn14048_c0: 2-oxoglutarate:ferredoxin oxidoreductase (decarboxylating) | CoA + 2-Oxoglutarate + 2 Oxidizedferredoxin -> CO2 + H+ + Succinyl-CoA + 2 Reducedferredoxin | cytosol | 1.2.7.3 | MCR5834727.1 or MCR5834728.1 or MCR5834726.1 or MCR5834729.1 | -

Genes: MCR5834012.1, MCR5834172.1, MCR5833511.1, MCR5834543.1, MCR5833934.1, MCR5833933.1, MCR5834727.1, MCR5834728.1, MCR5834726.1, MCR5834729.1